# Butanoate metabolism - Mannheimia pernigra ZY170218
KEGG pathway mann00650
Organism: Mannheimia pernigra ZY170218 (Prokaryotes > Bacteria > other Gammaproteobacteria > Mannheimia)
Genes are placed on KEGG's reference pathway by orthology. The organism may not use every step.
Only part of this genome's gene assignments is listed here.
Class: Metabolism > Carbohydrate metabolism

[Reactions]
  Succinate <=> Fumarate. Quinone + Succinate <=> Hydroquinone + Fumarate (R02164, EC 1.3.5.1). Catalysed by succinate dehydrogenase flavoprotein subunit: frdA (GM695_01845); succinate dehydrogenase iron-sulfur subunit: GM695_01840; succinate dehydrogenase subunit C: frdC (GM695_01835); succinate dehydrogenase subunit D: frdD (GM695_01830).
  Pyruvate => Acetyl-CoA. Acetyl-CoA + Formate <=> CoA + Pyruvate (R00212, EC 2.3.1.54). Catalysed by formate C-acetyltransferase: pflB (GM695_04610).
  Pyruvate => (S)-2-Acetolactate. (S)-2-Acetolactate + CO2 <=> 2 Pyruvate (R00226, EC 2.2.1.6). Catalysed by acetolactate synthase I/II/III large subunit: GM695_04435, GM695_07780; acetolactate synthase I/III small subunit: ilvN (GM695_07785); acetolactate synthase II small subunit: ilvM (GM695_04430).
  Butanal => Butanoyl-CoA. Butanal + CoA + NAD+ <=> Butanoyl-CoA + NADH + H+ (R01172, EC 1.2.1.10). Catalysed by acetaldehyde dehydrogenase / alcohol dehydrogenase: adhE (GM695_05520).
  Glutaconyl-1-CoA => Crotonoyl-CoA. Glutaconyl-1-CoA <=> Crotonoyl-CoA + CO2 (R03028, EC 1.3.8.6, 7.2.4.5). Catalysed by carboxybiotin decarboxylase: GM695_01025.
